Glutamate metabolism in Corynebacterium glutamicum ATCC 13032
Subsystem of iCW773_fewerdemands_psilocybin - Copy (27410/group-assignment-2021-Group-13-Psilocybin-production-in-Corynebacterium-glutamicum), a genome-scale metabolic model of Corynebacterium glutamicum ATCC 13032. It holds 5 reactions and 6 genes.
The model file names no subsystems; reactions are grouped by the subsystem or pathway that their identifiers have in BiGG, VMH, KEGG or MetaCyc, so a group may be only a fragment of its pathway.

reaction | equation | compartment | EC | gene rule | PMID
glutamate dehydrogenase (NADP) | 2-Oxoglutarate + H+ + Nicotinamide adenine dinucleotide phosphate - reduced + Ammonium -> L_Glutamate + H2O + Nicotinamide adenine dinucleotide phosphate | cytosol | 1.4.1.13, 1.4.1.3, 1.4.1.4 | cg2280 | -
glutamine synthetase | ATP + L_Glutamate + Ammonium -> ADP + L_Glutamine + H+ + Phosphate | cytosol | 6.3.1.2 | cg2429 and cg2447 | -
glutaminase | L_Glutamine + H2O -> L_Glutamate + Ammonium | cytosol | 1.4.1.13, 1.4.7.1, 3.5.1.2 | cg2728 | -
Glutamate Decarboxylase | L_Glutamate + H+ -> 4-Aminobutanoate + CO2 | cytosol | 4.1.1.15 | - | -
glutamate synthase (NADPH) | 2-Oxoglutarate + L_Glutamine + H+ + Nicotinamide adenine dinucleotide phosphate - reduced -> 2 L_Glutamate + Nicotinamide adenine dinucleotide phosphate | cytosol | 1.4.1.13 | cg0229 and cg0230 | -